# Metabolic pathways - Leptospira kmetyi (part 5 of 6)
KEGG pathway lkm01100
Organism: Leptospira kmetyi (Prokaryotes > Bacteria > Spirochaetota > Leptospira)
Derived from the reference map by orthology, which does not show that the pathway is active here.

Further reactions:
* Phenylpyruvate <=> L-Phenylalanine. L-Phenylalanine + 2-Oxoglutarate <=> Phenylpyruvate + L-Glutamate (R00694, EC 2.6.1.1, 2.6.1.9). Catalysed by aspartate aminotransferase: EFP84_01265; histidinol-phosphate aminotransferase: EFP84_05020, EFP84_18040.
* Succinate semialdehyde <=> Succinate. Succinate semialdehyde + NAD+ + H2O <=> Succinate + NADH + H+ (R00713, EC 1.2.1.16). Catalysed by succinate-semialdehyde dehydrogenase / glutarate-semialdehyde dehydrogenase: EFP84_10400.
* Succinate semialdehyde <=> Succinate. Succinate semialdehyde + NADP+ + H2O <=> Succinate + NADPH + H+ (R00714, EC 1.2.1.16, 1.2.1.79). Catalysed by succinate-semialdehyde dehydrogenase / glutarate-semialdehyde dehydrogenase: EFP84_10400.
* L-Arogenate <=> L-Phenylalanine. L-Arogenate <=> L-Phenylalanine + H2O + CO2 (R00691, EC 4.2.1.51). Catalysed by chorismate mutase / prephenate dehydratase: pheA.
* L-Glutamate 5-semialdehyde <=> L-Glutamate. L-Glutamate 5-semialdehyde + NADP+ + H2O <=> L-Glutamate + NADPH + H+ (R13148, EC 1.2.1.88). Catalysed by RHH-type transcriptional regulator, proline utilization regulon repressor / proline dehydrogenase / delta 1-pyrroline-5-carboxylate dehydrogenase: EFP84_14860.
* D-Glucose 1-phosphate <=> D-Glucose 6-phosphate (R08639, EC 5.4.2.2). Catalysed by phosphoglucomutase: EFP84_01385.
* GDP-4-dehydro-6-deoxy-D-mannose <=> GDP-L-fucose. GDP-L-fucose + NADP+ <=> GDP-4-dehydro-6-deoxy-D-mannose + NADPH + H+ (R05692, EC 1.1.1.271). Catalysed by GDP-L-fucose synthase: EFP84_17950.
* UDP-N-acetyl-alpha-D-glucosamine <=> UDP-N-acetyl-D-mannosamine (R00420, EC 5.1.3.14). Catalysed by UDP-N-acetylglucosamine 2-epimerase (non-hydrolysing): EFP84_18085.
* Hexadecanoic acid <=> Palmitoyl-CoA. ATP + Hexadecanoic acid + CoA <=> AMP + Palmitoyl-CoA + Diphosphate (R01280, EC 6.2.1.3). Catalysed by long-chain-fatty-acid---CoA ligase: EFP84_01475, EFP84_02560, EFP84_10035, EFP84_11340, EFP84_11960, EFP84_14445, EFP84_18625, EFP84_19295.
* Ubiquinone + NADH + H+ => Ubiquinol + NAD+. Ubiquinone + NADH + H+ + 4 H+ <=> Ubiquinol + NAD+ + 4 H+ (R11945, EC 7.1.1.2). Catalysed by NADH-quinone oxidoreductase subunit A: EFP84_05990; NADH-quinone oxidoreductase subunit B: EFP84_05985; NADH-quinone oxidoreductase subunit C: EFP84_05980; NADH-quinone oxidoreductase subunit D: nuoD (EFP84_05975); NADH-quinone oxidoreductase subunit E: nuoE (EFP84_05970); NADH-quinone oxidoreductase subunit F: nuoF (EFP84_05965); NADH-quinone oxidoreductase subunit G: EFP84_11590; NADH-quinone oxidoreductase subunit H: nuoH (EFP84_05960); NADH-quinone oxidoreductase subunit I: EFP84_11595; NADH-quinone oxidoreductase subunit J: EFP84_05955; NADH-quinone oxidoreductase subunit K: nuoK (EFP84_05950); NADH-quinone oxidoreductase subunit L: EFP84_05945; NADH-quinone oxidoreductase subunit M: EFP84_05940; NADH-quinone oxidoreductase subunit N: EFP84_05935.
* D-Ribose 5-phosphate <=> 5-Phospho-alpha-D-ribose 1-diphosphate. ATP + D-Ribose 5-phosphate <=> AMP + 5-Phospho-alpha-D-ribose 1-diphosphate (R01049, EC 2.7.6.1). Catalysed by ribose-phosphate pyrophosphokinase: EFP84_08835, prs (EFP84_09015).
* 2-Oxoadipate <=> Glutaryl-CoA. 2-Oxoadipate + CoA + NAD+ <=> Glutaryl-CoA + CO2 + NADH + H+ (R01933, EC 1.2.1.-). Catalysed by dihydrolipoyl dehydrogenase: lpdA; 2-oxoglutarate dehydrogenase E2 component (dihydrolipoamide succinyltransferase): odhB.
* Malonyl-[acyl-carrier protein] + Hexadecanoyl-[acp] <=> 3-Oxostearoyl-[acp]. Hexadecanoyl-[acp] + Malonyl-[acyl-carrier protein] <=> 3-Oxostearoyl-[acp] + Acyl-carrier protein + CO2 (R07762, EC 2.3.1.179). Catalysed by 3-oxoacyl-[acyl-carrier-protein] synthase II: EFP84_06400.
* 3-Oxostearoyl-[acp] <=> (3R)-3-Hydroxyoctadecanoyl-[acyl-carrier protein]. 3-Oxostearoyl-[acp] + NADPH + H+ <=> (3R)-3-Hydroxyoctadecanoyl-[acyl-carrier protein] + NADP+ (R07763, EC 1.1.1.100). Catalysed by 3-oxoacyl-[acyl-carrier protein] reductase: EFP84_02620, EFP84_06185, EFP84_08055, EFP84_10955, fabG.
* Octanoic acid <=> [Lipoyl-carrier protein E2]-N6-octanoyl-L-lysine. ATP + Octanoic acid + Lipoyl-carrier protein E2 <=> [Lipoyl-carrier protein E2]-N6-octanoyl-L-lysine + AMP + Diphosphate (R12429, EC 6.3.1.20). Catalysed by lipoate---protein ligase: EFP84_16170.
* CoA <=> Acyl-carrier protein. CoA + Apo-[acyl-carrier protein] <=> Adenosine 3',5'-bisphosphate + Acyl-carrier protein (R01625, EC 2.7.8.7). Catalysed by holo-[acyl-carrier protein] synthase: acpS (EFP84_17015), acpS (EFP84_19315).
* Pantetheine 4'-phosphate <=> Dephospho-CoA. Dephospho-CoA + H2O <=> Pantetheine 4'-phosphate + AMP (R03036, EC 3.6.1.9). Catalysed by nucleoside triphosphate diphosphatase: EFP84_12190.
* Acetoacetyl-CoA <=> Acetoacetate. Succinyl-CoA + Acetoacetate <=> Succinate + Acetoacetyl-CoA (R00410, EC 2.8.3.5). Catalysed by 3-oxoacid CoA-transferase subunit A: EFP84_06425.
* Acetoacetyl-CoA <=> Acetoacetate. ATP + Acetoacetate + CoA <=> AMP + Diphosphate + Acetoacetyl-CoA (R01357, EC 6.2.1.16). Catalysed by acetoacetyl-CoA synthetase: EFP84_05350.
* Acetoacetyl-CoA <=> (S)-3-Hydroxybutanoyl-CoA. (S)-3-Hydroxybutanoyl-CoA + NADP+ <=> Acetoacetyl-CoA + NADPH + H+ (R01976, EC 1.1.1.157). Catalysed by 3-hydroxybutyryl-CoA dehydrogenase: EFP84_19330.
* Episterol <=> 5,7,24(28)-Ergostatrienol. Episterol + 2 Ferrocytochrome b5 + Oxygen + 2 H+ <=> 5,7,24(28)-Ergostatrienol + 2 Ferricytochrome b5 + 2 H2O (R07505). Catalysed by Delta7-sterol 5-desaturase: EFP84_05150.
* Propanoyl-CoA <=> 2-Methylacetoacetyl-CoA. Propanoyl-CoA + Acetyl-CoA <=> CoA + 2-Methylacetoacetyl-CoA (R00927, EC 2.3.1.16). Catalysed by acetyl-CoA acyltransferase: EFP84_03930, EFP84_11975.
* L-Glutamate <=> L-Glutamine. L-Glutamine + H2O <=> L-Glutamate + Ammonia (R00256, EC 3.5.1.2, 6.3.5.5). Catalysed by carbamoyl-phosphate synthase large subunit: EFP84_15915; carbamoyl-phosphate synthase small subunit: EFP84_16235; phosphoribosylformylglycinamidine synthase subunit PurQ / glutaminase: purQ.
* 2-Oxoglutaramate <=> 2-Oxoglutarate. 2-Oxoglutaramate + H2O <=> 2-Oxoglutarate + Ammonia (R00269, EC 3.5.1.3). Catalysed by omega-amidase: EFP84_11870.
* L-Glutamate <=> D-Glutamate (R00260, EC 5.1.1.3). Catalysed by glutamate racemase: murI (EFP84_05090).
* 2-Oxoglutarate <=> L-Glutamate. 2 L-Glutamate + NADP+ <=> L-Glutamine + 2-Oxoglutarate + NADPH + H+ (R00114, EC 1.4.1.13). Catalysed by glutamate synthase (NADPH) large chain: EFP84_16890.
* L-Glutamate <=> (S)-1-Pyrroline-5-carboxylate. (S)-1-Pyrroline-5-carboxylate + NAD+ + 2 H2O <=> L-Glutamate + NADH + H+ (R00707, EC 1.2.1.88). Catalysed by RHH-type transcriptional regulator, proline utilization regulon repressor / proline dehydrogenase / delta 1-pyrroline-5-carboxylate dehydrogenase: EFP84_14860.
* (4R)-4-Hydroxy-2-oxoglutarate <=> L-erythro-4-Hydroxyglutamate. L-erythro-4-Hydroxyglutamate + 2-Oxoglutarate <=> (4R)-4-Hydroxy-2-oxoglutarate + L-Glutamate (R05052, EC 2.6.1.1). Catalysed by aspartate aminotransferase: EFP84_01265.
* L-erythro-4-Hydroxyglutamate <=> L-1-Pyrroline-3-hydroxy-5-carboxylate. L-1-Pyrroline-3-hydroxy-5-carboxylate + NAD+ + 2 H2O <=> L-erythro-4-Hydroxyglutamate + NADH + H+ (R04444, EC 1.2.1.88). Catalysed by RHH-type transcriptional regulator, proline utilization regulon repressor / proline dehydrogenase / delta 1-pyrroline-5-carboxylate dehydrogenase: EFP84_14860.
* L-erythro-4-Hydroxyglutamate <=> L-1-Pyrroline-3-hydroxy-5-carboxylate. L-1-Pyrroline-3-hydroxy-5-carboxylate + NADP+ + 2 H2O <=> L-erythro-4-Hydroxyglutamate + NADPH + H+ (R04445, EC 1.2.1.88). Catalysed by RHH-type transcriptional regulator, proline utilization regulon repressor / proline dehydrogenase / delta 1-pyrroline-5-carboxylate dehydrogenase: EFP84_14860.
* L-erythro-4-Hydroxyglutamate <=> L-4-Hydroxyglutamate semialdehyde. L-erythro-4-Hydroxyglutamate + NADH + H+ <=> L-4-Hydroxyglutamate semialdehyde + NAD+ + H2O (R05051, EC 1.2.1.88). Catalysed by RHH-type transcriptional regulator, proline utilization regulon repressor / proline dehydrogenase / delta 1-pyrroline-5-carboxylate dehydrogenase: EFP84_14860.
* Acetate <=> Acetyl adenylate. ATP + Acetate <=> Diphosphate + Acetyl adenylate (R00316, EC 6.2.1.1). Catalysed by acetyl-CoA synthetase: acs.
* Acetyl adenylate <=> Acetyl-CoA. Acetyl adenylate + CoA <=> AMP + Acetyl-CoA (R00236, EC 6.2.1.1). Catalysed by acetyl-CoA synthetase: acs.
* Acetaldehyde <=> Acetate. Acetaldehyde + NAD+ + H2O <=> Acetate + NADH + H+ (R00710, EC 1.2.1.3). Catalysed by aldehyde dehydrogenase (NAD+): EFP84_06865.
* Acetyl phosphate <=> Acetate. Acetyl phosphate + H2O <=> Acetate + Orthophosphate (R00317, EC 3.6.1.7). Catalysed by acylphosphatase: EFP84_13130.
* Pyruvate <=> Acetyl-CoA. Pyruvate + CoA + NAD+ <=> Acetyl-CoA + CO2 + NADH + H+ (R00209, EC 1.2.1.104). Catalysed by pyruvate dehydrogenase E1 component subunit alpha: pdhA (EFP84_00820); pyruvate dehydrogenase E1 component subunit beta: EFP84_00815; dihydrolipoyl dehydrogenase: lpdA; pyruvate dehydrogenase E2 component (dihydrolipoyllysine-residue acetyltransferase): EFP84_00810.
* L-Cysteate <=> 3-Sulfopyruvate. L-Cysteate + 2-Oxoglutarate <=> 3-Sulfopyruvate + L-Glutamate (R02433, EC 2.6.1.1). Catalysed by aspartate aminotransferase: EFP84_01265.
* D-Alanine <=> D-Alanyl-D-alanine. ATP + 2 D-Alanine <=> ADP + Orthophosphate + D-Alanyl-D-alanine (R01150, EC 6.3.2.4). Catalysed by D-alanine-D-alanine ligase: EFP84_00915, EFP84_03960.
* Pyruvate <=> Mercaptopyruvate. Mercaptopyruvate + Thioredoxin <=> Hydrogen sulfide + Pyruvate + Thioredoxin disulfide (R03105, EC 2.8.1.2). Catalysed by thiosulfate/3-mercaptopyruvate sulfurtransferase: EFP84_03825, EFP84_03875, EFP84_04165, EFP84_15590.
* 3-Sulfinylpyruvate <=> 3-Sulfino-L-alanine. 3-Sulfino-L-alanine + 2-Oxoglutarate <=> 3-Sulfinylpyruvate + L-Glutamate (R02619, EC 2.6.1.1). Catalysed by aspartate aminotransferase: EFP84_01265.
* L-Cysteine + [Enzyme]-cysteine <=> [Enzyme]-S-sulfanylcysteine. [Enzyme]-cysteine + L-Cysteine <=> [Enzyme]-S-sulfanylcysteine + L-Alanine (R07460, EC 2.8.1.7). Catalysed by cysteine desulfurase: EFP84_02375.
* Mercaptopyruvate <=> L-Cysteine. L-Cysteine + 2-Oxoglutarate <=> Mercaptopyruvate + Glutamate (R00896, EC 2.6.1.1). Catalysed by aspartate aminotransferase: EFP84_01265.
* Phosphoenolpyruvate <=> Pyruvate. Nucleoside triphosphate + Pyruvate <=> NDP + Phosphoenolpyruvate (R02320, EC 2.7.1.40). Catalysed by pyruvate kinase: pyk.
* Oxaloacetate <=> L-Aspartate. L-Aspartate + H2O + Oxygen <=> Oxaloacetate + Ammonia + Hydrogen peroxide (R00357, EC 1.4.3.16). Catalysed by L-aspartate oxidase: EFP84_17730.
* 2-Oxoglutarate <=> Succinyl-CoA. 2-Oxoglutarate + CoA + NAD+ <=> Succinyl-CoA + CO2 + NADH + H+ (R08549, EC 1.2.1.105). Catalysed by 2-oxoglutarate dehydrogenase E1 component: EFP84_16205; dihydrolipoyl dehydrogenase: lpdA; 2-oxoglutarate dehydrogenase E2 component (dihydrolipoamide succinyltransferase): odhB.
* D-Glutamate <=> D-Glutamine. D-Glutamine + H2O <=> D-Glutamate + Ammonia (R01579, EC 3.5.1.2). Catalysed by phosphoribosylformylglycinamidine synthase subunit PurQ / glutaminase: purQ.
* 5'-Methylthioadenosine <=> 5'-S-Methyl-5'-thioinosine. 5'-Methylthioadenosine + H2O <=> 5'-S-Methyl-5'-thioinosine + Ammonia (R09660, EC 3.5.4.31). Catalysed by 5-methylthioadenosine/S-adenosylhomocysteine deaminase: EFP84_12900.
* 4-Hydroxybutanoic acid <=> 4-Hydroxybutyryl-CoA. 4-Hydroxybutanoic acid + Acetyl-CoA <=> 4-Hydroxybutyryl-CoA + Acetate (R05336, EC 2.8.3.-). Catalysed by 4-hydroxybutyrate CoA-transferase: EFP84_20085.
* 2-Methylpropanoyl-CoA <=> 2-Methylprop-2-enoyl-CoA. 2-Methylpropanoyl-CoA + Acceptor <=> 2-Methylprop-2-enoyl-CoA + Reduced acceptor (R02661, EC 1.3.8.7). Catalysed by acyl-CoA dehydrogenase: EFP84_00510, EFP84_06995, EFP84_09100, EFP84_14980, EFP84_15395.
* (S)-3-Hydroxyisobutyrate <=> (S)-Methylmalonate semialdehyde. (S)-3-Hydroxyisobutyrate + NAD+ <=> (S)-Methylmalonate semialdehyde + NADH + H+ (R05066, EC 1.1.1.31). Catalysed by 3-hydroxyisobutyrate dehydrogenase: EFP84_00890.
* (S)-Methylmalonate semialdehyde <=> Methylmalonate. (S)-Methylmalonate semialdehyde + NAD+ + H2O <=> Methylmalonate + NADH + H+ (R03869, EC 1.2.1.3). Catalysed by aldehyde dehydrogenase (NAD+): EFP84_06865.
* 2-Phenylacetamide <=> Phenylacetic acid. 2-Phenylacetamide + H2O <=> Phenylacetic acid + Ammonia (R02540, EC 3.5.1.4). Catalysed by amidase: EFP84_06045.
* Itaconate <=> Itaconyl-CoA. ATP + Itaconate + CoA <=> ADP + Orthophosphate + Itaconyl-CoA (R02404, EC 6.2.1.5). Catalysed by succinyl-CoA synthetase alpha subunit: sucD; succinyl-CoA synthetase beta subunit: EFP84_16760.
* Glycerone phosphate <=> Methylglyoxal. Glycerone phosphate <=> Methylglyoxal + Orthophosphate (R01016, EC 4.2.3.3). Catalysed by methylglyoxal synthase: EFP84_06555.
* GTP <=> GMP. GTP + H2O <=> GMP + Diphosphate (R00426, EC 3.6.1.9). Catalysed by nucleoside triphosphate diphosphatase: EFP84_12190.
* GTP <=> Guanosine 3'-diphosphate 5'-triphosphate. ATP + GTP <=> AMP + Guanosine 3'-diphosphate 5'-triphosphate (R00429, EC 2.7.6.5). Catalysed by GTP diphosphokinase / guanosine-3',5'-bis(diphosphate) 3'-diphosphatase: EFP84_05180; GTP pyrophosphokinase: EFP84_18880.
* Guanosine 3'-diphosphate 5'-triphosphate <=> Guanosine 3',5'-bis(diphosphate). Guanosine 3'-diphosphate 5'-triphosphate + H2O <=> Guanosine 3',5'-bis(diphosphate) + Orthophosphate (R03409, EC 3.6.1.11, 3.6.1.40). Catalysed by exopolyphosphatase / guanosine-5'-triphosphate,3'-diphosphate pyrophosphatase: EFP84_05405.
* Guanosine 3',5'-bis(diphosphate) <=> GDP. Guanosine 3',5'-bis(diphosphate) + H2O <=> GDP + Diphosphate (R00336, EC 3.1.7.2). Catalysed by GTP diphosphokinase / guanosine-3',5'-bis(diphosphate) 3'-diphosphatase: EFP84_05180.
* GDP <=> GTP. GTP + Pyruvate <=> GDP + Phosphoenolpyruvate (R00430, EC 2.7.1.40). Catalysed by pyruvate kinase: pyk.
* GTP <=> 3',5'-Cyclic GMP. GTP <=> 3',5'-Cyclic GMP + Diphosphate (R00434, EC 4.6.1.1). Catalysed by adenylate cyclase: EFP84_00385, EFP84_01045, EFP84_02645, EFP84_03235, EFP84_03690, EFP84_04255, EFP84_05005, EFP84_06165, EFP84_06930, EFP84_08620, EFP84_08625, EFP84_08650, EFP84_09420, EFP84_10985, EFP84_13325, EFP84_13725, EFP84_16620, EFP84_16865, EFP84_17090, EFP84_17445, EFP84_18615, EFP84_19220, EFP84_19260, EFP84_20695.
* Guanine <=> GMP. GMP + Diphosphate <=> Guanine + 5-Phospho-alpha-D-ribose 1-diphosphate (R01229, EC 2.4.2.8). Catalysed by hypoxanthine phosphoribosyltransferase: hpt (EFP84_10485).
* Xanthine <=> Xanthosine 5'-phosphate. Xanthosine 5'-phosphate + Diphosphate <=> Xanthine + 5-Phospho-alpha-D-ribose 1-diphosphate (R02142, EC 2.4.2.8). Catalysed by hypoxanthine phosphoribosyltransferase: hpt.
* Xanthosine 5'-phosphate <=> Xanthosine. Xanthosine 5'-phosphate + H2O <=> Xanthosine + Orthophosphate (R02719, EC 3.1.3.5). Catalysed by 5'/3'-nucleotidase: surE.
* Xanthosine <=> Xanthine. Xanthosine + Orthophosphate <=> Xanthine + alpha-D-Ribose 1-phosphate (R02297, EC 2.4.2.1). Catalysed by purine/pyrimidine-nucleoside phosphorylase: EFP84_12405.
* dGTP <=> dGMP. dGTP + H2O <=> dGMP + Diphosphate (R01855, EC 3.6.1.-). Catalysed by XTP/dITP diphosphohydrolase: rdgB (EFP84_13405).
* dGTP <=> Deoxyguanosine. dGTP + H2O <=> Deoxyguanosine + Triphosphate (R01856, EC 3.1.5.1). Catalysed by dGTPase: EFP84_02395.
* Deoxyguanosine <=> dGMP. dGMP + H2O <=> Deoxyguanosine + Orthophosphate (R01968, EC 3.1.3.5). Catalysed by 5'/3'-nucleotidase: surE.
* Folinic acid <=> 5,10-Methenyltetrahydrofolate. ATP + Folinic acid + H+ <=> ADP + Orthophosphate + 5,10-Methenyltetrahydrofolate (R02301, EC 6.3.3.2). Catalysed by 5-formyltetrahydrofolate cyclo-ligase: EFP84_16275.
* Tetrahydrofolate <=> 10-Formyltetrahydrofolate. L-Methionyl-tRNA + 10-Formyltetrahydrofolate <=> Tetrahydrofolate + N-Formylmethionyl-tRNA (R03940, EC 2.1.2.9). Catalysed by methionyl-tRNA formyltransferase: fmt (EFP84_01940).
* Tetrahydrofolate <=> 5,10-Methenyltetrahydrofolate. 5'-Phosphoribosylglycinamide + 5,10-Methenyltetrahydrofolate + H2O <=> 5'-Phosphoribosyl-N-formylglycinamide + Tetrahydrofolate (R04326, EC 2.1.2.2). Catalysed by phosphoribosylglycinamide formyltransferase 1: EFP84_02430.
* L-Methionine <=> Methanethiol. O-Acetyl-L-homoserine + Methanethiol <=> L-Methionine + Acetate (R00651, EC 2.5.1.49). Catalysed by O-acetylhomoserine (thiol)-lyase: EFP84_00930.
* Thiosulfate <=> Sulfite. Thiosulfate + Cyanide ion <=> Sulfite + Thiocyanate (R01931, EC 2.8.1.1). Catalysed by thiosulfate/3-mercaptopyruvate sulfurtransferase: EFP84_03825, EFP84_03875, EFP84_04165, EFP84_15590.
* Adenylyl sulfate <=> P1,P4-Bis(5'-adenosyl)tetraphosphate. Adenylyl sulfate + ATP <=> Sulfate + P1,P4-Bis(5'-adenosyl)tetraphosphate (R01618, EC 2.7.7.53). Catalysed by ATP adenylyltransferase: EFP84_15245.
* Adenosine <=> Adenine. Adenosine + Orthophosphate <=> Adenine + alpha-D-Ribose 1-phosphate (R01561, EC 2.4.2.1). Catalysed by purine-nucleoside/S-methyl-5'-thioadenosine phosphorylase / adenosine deaminase: EFP84_01365; purine/pyrimidine-nucleoside phosphorylase: EFP84_12405.
* AMP <=> Adenine. AMP + Diphosphate <=> Adenine + 5-Phospho-alpha-D-ribose 1-diphosphate (R00190, EC 2.4.2.7). Catalysed by adenine phosphoribosyltransferase: EFP84_20305.
* P1,P4-Bis(5'-adenosyl)tetraphosphate <=> ADP. ADP + ATP <=> Orthophosphate + P1,P4-Bis(5'-adenosyl)tetraphosphate (R00126, EC 2.7.7.53). Catalysed by ATP adenylyltransferase: EFP84_15245.
* ATP <=> AMP. ATP + H2O <=> AMP + Diphosphate (R00087, EC 3.6.1.9). Catalysed by nucleoside triphosphate diphosphatase: EFP84_12190.
* ATP <=> 3',5'-Cyclic AMP. ATP <=> 3',5'-Cyclic AMP + Diphosphate (R00089, EC 4.6.1.1). Catalysed by adenylate cyclase: EFP84_00385, EFP84_01045, EFP84_02645, EFP84_03235, EFP84_03690, EFP84_04255, EFP84_05005, EFP84_06165, EFP84_06930, EFP84_08620, EFP84_08625, EFP84_08650, EFP84_09420, EFP84_10985, EFP84_13325, EFP84_13725, EFP84_16620, EFP84_16865, EFP84_17090, EFP84_17445, EFP84_18615, EFP84_19220, EFP84_19260, EFP84_20695.
* dATP <=> dADP. dATP + Pyruvate <=> dADP + Phosphoenolpyruvate (R01138, EC 2.7.1.40). Catalysed by pyruvate kinase: pyk.
* dADP <=> dAMP. ATP + dAMP <=> ADP + dADP (R01547, EC 2.7.4.3). Catalysed by adenylate kinase: EFP84_07480.
* dAMP <=> Deoxyadenosine. dAMP + H2O <=> Deoxyadenosine + Orthophosphate (R02088, EC 3.1.3.5). Catalysed by 5'/3'-nucleotidase: surE.
* S-Sulfanylglutathione <=> Sulfite. S-Sulfanylglutathione + Oxygen + H2O <=> Glutathione + Sulfite (R08678, EC 1.13.11.18). Catalysed by sulfur dioxygenase: EFP84_19225.
* Cob(I)yrinate a,c diamide <=> Adenosyl cobyrinate a,c diamide. Cob(I)yrinate a,c diamide + ATP <=> Adenosyl cobyrinate a,c diamide + Triphosphate (R05220, EC 2.5.1.17). Catalysed by cob(I)alamin adenosyltransferase: EFP84_01845; cob(I)alamin adenosyltransferase: cobO.
* 1-(5'-Phosphoribosyl)-5-amino-4-imidazolecarboxamide <=> 5-Amino-4-imidazolecarboxyamide. 1-(5'-Phosphoribosyl)-5-amino-4-imidazolecarboxamide + Diphosphate <=> 5-Amino-4-imidazolecarboxyamide + 5-Phospho-alpha-D-ribose 1-diphosphate (R04378, EC 2.4.2.7). Catalysed by adenine phosphoribosyltransferase: EFP84_20305.
* IMP <=> Hypoxanthine. IMP + Diphosphate <=> Hypoxanthine + 5-Phospho-alpha-D-ribose 1-diphosphate (R01132, EC 2.4.2.8). Catalysed by hypoxanthine phosphoribosyltransferase: hpt.
* Dimethylallyl diphosphate <=> tRNA containing 6-isopentenyladenosine. Dimethylallyl diphosphate + tRNA adenine <=> Diphosphate + tRNA containing 6-isopentenyladenosine (R01122, EC 2.5.1.75). Catalysed by tRNA dimethylallyltransferase: miaA (EFP84_17760).
* 3-Methyl-2-oxobutanoic acid <=> L-Valine. L-Valine + Pyruvate <=> 3-Methyl-2-oxobutanoic acid + L-Alanine (R01215, EC 2.6.1.66). Catalysed by valine--pyruvate aminotransferase: EFP84_11645; alanine-synthesizing transaminase: EFP84_05095, EFP84_10125.
* D-Fructose 1-phosphate <=> Glycerone phosphate. D-Fructose 1-phosphate <=> Glycerone phosphate + D-Glyceraldehyde (R02568, EC 4.1.2.13). Catalysed by fructose-bisphosphate aldolase, class I: EFP84_17815.
* beta-D-Glucose <=> beta-D-Glucose 6-phosphate. ATP + beta-D-Glucose <=> ADP + beta-D-Glucose 6-phosphate (R01600, EC 2.7.1.2). Catalysed by glucokinase: EFP84_06365.
* CTP <=> CMP. CTP + H2O <=> CMP + Diphosphate (R00515, EC 3.6.1.9, 3.6.1.-). Catalysed by nucleoside triphosphate diphosphatase: EFP84_12190; nucleoside triphosphate pyrophosphatase: EFP84_10940.
* CMP <=> Cytidine. CMP + H2O <=> Cytidine + Orthophosphate (R00511, EC 3.1.3.5). Catalysed by 5'/3'-nucleotidase: surE.
* Cytidine <=> Cytosine. Cytidine + Orthophosphate <=> Cytosine + alpha-D-Ribose 1-phosphate (R02296, EC 2.4.2.2). Catalysed by purine/pyrimidine-nucleoside phosphorylase: EFP84_12405.
* CDP <=> CMP. ATP + CMP <=> ADP + CDP (R00512, EC 2.7.4.25). Catalysed by CMP/dCMP kinase: EFP84_16325.
* dCTP <=> dUTP. dCTP + H2O <=> dUTP + Ammonia (R02325, EC 3.5.4.13). Catalysed by dCTP deaminase: EFP84_11190.
* dUDP <=> dUMP. ATP + dUMP <=> ADP + dUDP (R02098, EC 2.7.4.9). Catalysed by dTMP kinase: tmk.
* L-Lysine <=> (3S)-3,6-Diaminohexanoate (R00461, EC 5.4.3.2). Catalysed by lysine 2,3-aminomutase: EFP84_03965, EFP84_20000.
* L-Serine <=> 5,10-Methylenetetrahydromethanopterin. L-Serine + 5,6,7,8-Tetrahydromethanopterin <=> 5,10-Methylenetetrahydromethanopterin + Glycine + H2O (R09099, EC 2.1.2.1). Catalysed by glycine hydroxymethyltransferase: EFP84_16165.
* Chitobiose <=> N-Acetyl-D-glucosamine. Chitobiose + H2O <=> 2 N-Acetyl-D-glucosamine (R00022, EC 3.2.1.52). Catalysed by beta-N-acetylhexosaminidase: EFP84_03370.
* Uroporphyrinogen I <=> Coproporphyrinogen I. Uroporphyrinogen I <=> Coproporphyrinogen I + 4 CO2 (R04972, EC 4.1.1.37). Catalysed by uroporphyrinogen decarboxylase: EFP84_19610.
* Heme <=> Heme O. Heme + H2O + trans,trans-Farnesyl diphosphate <=> Heme O + Diphosphate (R07411, EC 2.5.1.141). Catalysed by heme o synthase: cyoE (EFP84_09925).
* Heme O <=> Heme A. Heme O + H2O + 2 Acceptor <=> Heme A + 2 Reduced acceptor (R07412, EC 1.17.99.9). Catalysed by heme a synthase: EFP84_09920.
* Heme <=> Biliverdin. Heme + 6 Reduced ferredoxin + 3 Oxygen + 6 H+ <=> Biliverdin + Fe2+ + CO + 6 Oxidized ferredoxin + 3 H2O (R11579, EC 1.14.15.20). Catalysed by heme oxygenase (biliverdin-producing, ferredoxin): EFP84_20335.
* Hydroxyproline <=> L-1-Pyrroline-3-hydroxy-5-carboxylate. Hydroxyproline + NAD+ <=> L-1-Pyrroline-3-hydroxy-5-carboxylate + NADH + H+ (R03291, EC 1.5.1.2). Catalysed by pyrroline-5-carboxylate reductase: proC.
* Hydroxyproline <=> L-1-Pyrroline-3-hydroxy-5-carboxylate. Hydroxyproline + NADP+ <=> L-1-Pyrroline-3-hydroxy-5-carboxylate + NADPH + H+ (R03293, EC 1.5.1.2). Catalysed by pyrroline-5-carboxylate reductase: proC.
* alpha-D-Ribose 1-phosphate <=> D-Ribose 5-phosphate (R01057, EC 5.4.2.2). Catalysed by phosphoglucomutase: EFP84_01385.
* UMP <=> UTP. UTP + H2O <=> UMP + Diphosphate (R00662, EC 3.6.1.9, 3.6.1.-). Catalysed by nucleoside triphosphate diphosphatase: EFP84_12190; nucleoside triphosphate pyrophosphatase: EFP84_10940.
* UMP <=> Uridine. UMP + H2O <=> Uridine + Orthophosphate (R00963, EC 3.1.3.5). Catalysed by 5'/3'-nucleotidase: surE.
* Thiamin diphosphate <=> Thiamin monophosphate. Thiamin diphosphate + H2O <=> Thiamin monophosphate + Orthophosphate (R00615, EC 3.6.1.-). Catalysed by ribosome biogenesis GTPase / thiamine phosphate phosphatase: rsgA.
* Thiamin diphosphate <=> Thiamin triphosphate. Thiamin diphosphate + ADP <=> Thiamin triphosphate + AMP (R11319, EC 2.7.4.3). Catalysed by adenylate kinase: EFP84_07480.
* Inositol 1-phosphate <=> myo-Inositol. Inositol 1-phosphate + H2O <=> myo-Inositol + Orthophosphate (R01185, EC 3.1.3.25). Catalysed by myo-inositol-1(or 4)-monophosphatase: EFP84_02580, EFP84_11010, EFP84_11895.
* Menaquinone <=> Menaquinol. Menaquinone + H+ + NADH <=> Menaquinol + NAD+ (R02964, EC 1.6.5.2). Catalysed by NAD(P)H dehydrogenase (quinone): EFP84_14450.
* 2-Polyprenyl-6-methoxy-1,4-benzoquinone <=> 2-Polyprenyl-3-methyl-6-methoxy-1,4-benzoquinone. 2-Polyprenyl-6-methoxy-1,4-benzoquinone + S-Adenosyl-L-methionine <=> 2-Polyprenyl-3-methyl-6-methoxy-1,4-benzoquinone + S-Adenosyl-L-homocysteine (R08774). Catalysed by demethylmenaquinone methyltransferase / 2-methoxy-6-polyprenyl-1,4-benzoquinol methylase: EFP84_20450.
* meso-2,6-Diaminoheptanedioate <=> UDP-N-acetylmuramoyl-L-alanyl-gamma-D-glutamyl-meso-2,6-diaminopimelate. ATP + UDP-N-acetylmuramoyl-L-alanyl-D-glutamate + meso-2,6-Diaminoheptanedioate <=> ADP + Orthophosphate + UDP-N-acetylmuramoyl-L-alanyl-gamma-D-glutamyl-meso-2,6-diaminopimelate (R02788, EC 6.3.2.13). Catalysed by UDP-N-acetylmuramoyl-L-alanyl-D-glutamate--2,6-diaminopimelate ligase: EFP84_15260.
* UDP-N-acetylmuramoyl-L-alanyl-gamma-D-glutamyl-meso-2,6-diaminopimelate <=> UDP-N-acetylmuramoyl-L-alanyl-D-glutamyl-6-carboxy-L-lysyl-D-alanyl-D-alanine. ATP + UDP-N-acetylmuramoyl-L-alanyl-gamma-D-glutamyl-meso-2,6-diaminopimelate + D-Alanyl-D-alanine <=> ADP + Orthophosphate + UDP-N-acetylmuramoyl-L-alanyl-D-glutamyl-6-carboxy-L-lysyl-D-alanyl-D-alanine (R04617, EC 6.3.2.10). Catalysed by UDP-N-acetylmuramoyl-tripeptide--D-alanyl-D-alanine ligase: EFP84_06245.
* UDP-N-acetylmuramoyl-L-alanyl-D-glutamyl-6-carboxy-L-lysyl-D-alanyl-D-alanine <=> Undecaprenyl-diphospho-N-acetylmuramoyl-L-alanyl-D-glutamyl-meso-2,6-diaminopimeloyl-D-alanyl-D-alanine. UDP-N-acetylmuramoyl-L-alanyl-D-glutamyl-6-carboxy-L-lysyl-D-alanyl-D-alanine + di-trans,poly-cis-Undecaprenyl phosphate <=> UMP + Undecaprenyl-diphospho-N-acetylmuramoyl-L-alanyl-D-glutamyl-meso-2,6-diaminopimeloyl-D-alanyl-D-alanine (R05630, EC 2.7.8.13). Catalysed by phospho-N-acetylmuramoyl-pentapeptide-transferase: EFP84_15265.
* Undecaprenyl-diphospho-N-acetylmuramoyl-L-alanyl-D-glutamyl-meso-2,6-diaminopimeloyl-D-alanyl-D-alanine <=> Undecaprenyl-diphospho-N-acetylmuramoyl-(N-acetylglucosamine)-L-alanyl-D-glutamyl-meso-2,6-diaminopimeloyl-D-alanyl-D-alanine. Undecaprenyl-diphospho-N-acetylmuramoyl-L-alanyl-D-glutamyl-meso-2,6-diaminopimeloyl-D-alanyl-D-alanine + UDP-N-acetyl-alpha-D-glucosamine <=> Undecaprenyl-diphospho-N-acetylmuramoyl-(N-acetylglucosamine)-L-alanyl-D-glutamyl-meso-2,6-diaminopimeloyl-D-alanyl-D-alanine + UDP (R05032, EC 2.4.1.227). Catalysed by UDP-N-acetylglucosamine--N-acetylmuramyl-(pentapeptide) pyrophosphoryl-undecaprenol N-acetylglucosamine transferase: EFP84_15275.
* UDP-glucose <=> D-Glucose 1-phosphate. UDP-glucose + H2O <=> UMP + D-Glucose 1-phosphate (R00287, EC 3.6.1.9). Catalysed by nucleoside triphosphate diphosphatase: EFP84_12190.
* Sucrose <=> D-Glucose + D-Fructose. Sucrose + H2O <=> D-Fructose + D-Glucose (R00801, EC 3.2.1.20). Catalysed by alpha-glucosidase: EFP84_06175.
* Cellulose <=> Cellodextrin. Cellulose + H2O <=> Cellulose + Cellodextrin (R11307, EC 3.2.1.4). Catalysed by endoglucanase: EFP84_02280.
* Cellodextrin <=> Cellobiose (R11308, EC 3.2.1.4). Catalysed by endoglucanase: EFP84_02280.
* D-Glucuronolactone <=> D-Glucarate. D-Glucuronolactone + NAD+ + 2 H2O <=> D-Glucarate + NADH + H+ (R02957, EC 1.2.1.3). Catalysed by aldehyde dehydrogenase (NAD+): EFP84_06865.
* O-Succinyl-L-homoserine <=> 2-Oxobutanoate. O-Succinyl-L-homoserine + H2O <=> 2-Oxobutanoate + Succinate + Ammonia (R00999, EC 2.5.1.48). Catalysed by cystathionine gamma-synthase: EFP84_11380.
* O-Succinyl-L-homoserine <=> L-Homocysteine. O-Succinyl-L-homoserine + Hydrogen sulfide <=> L-Homocysteine + Succinate (R01288, EC 2.5.1.48). Catalysed by cystathionine gamma-synthase: EFP84_11380.
* Indole-3-acetaldehyde <=> Indole-3-acetate. Indole-3-acetaldehyde + NAD+ + H2O <=> Indole-3-acetate + NADH + H+ (R02678, EC 1.2.1.3). Catalysed by aldehyde dehydrogenase (NAD+): EFP84_06865.
* (Indol-3-yl)acetamide <=> Indole-3-acetate. (Indol-3-yl)acetamide + H2O <=> Indole-3-acetate + Ammonia (R03096, EC 3.5.1.4). Catalysed by amidase: EFP84_06045.
* 3-Hydroxyanthranilate <=> Cinnavalininate. 2 3-Hydroxyanthranilate + 4 Oxygen <=> Cinnavalininate + 2 Superoxide + 2 Hydrogen peroxide + 2 H+ (R02670, EC 1.11.1.6). Catalysed by catalase: EFP84_00325.
* Nicotinate D-ribonucleotide <=> Deamino-NAD+. Deamino-NAD+ + H2O <=> AMP + Nicotinate D-ribonucleotide (R03004, EC 3.6.1.9). Catalysed by nucleoside triphosphate diphosphatase: EFP84_12190.
* Nicotinate D-ribonucleotide <=> Nicotinate D-ribonucleoside. Nicotinate D-ribonucleotide + H2O <=> Nicotinate D-ribonucleoside + Orthophosphate (R03346, EC 3.1.3.5). Catalysed by 5'/3'-nucleotidase: surE.
* NAD+ <=> Nicotinamide. NAD+ + Histone N6-acetyl-L-lysine + H2O <=> Nicotinamide + Histone-L-lysine + O-Acetyl-ADP-ribose + H+ (R10633, EC 2.3.1.286). Catalysed by NAD-dependent protein deacetylase/lipoamidase: EFP84_02300.
* NAD+ <=> Nicotinamide. NAD+ + Protein N6-acetyl-L-lysine + H2O <=> Nicotinamide + Protein lysine + O-Acetyl-ADP-ribose + H+ (R10634, EC 2.3.1.286). Catalysed by NAD-dependent protein deacetylase/lipoamidase: EFP84_02300.
* NAD+ <=> NADP+. NADPH + NAD+ + H+ <=> NADP+ + NADH + H+ (R13176, EC 7.1.1.1). Catalysed by proton-translocating NAD(P)+ transhydrogenase subunit alpha: EFP84_09590, EFP84_11095; proton-translocating NAD(P)+ transhydrogenase subunit beta: EFP84_09595.
* dGDP <=> dGTP. dGTP + Pyruvate <=> dGDP + Phosphoenolpyruvate (R01858, EC 2.7.1.40). Catalysed by pyruvate kinase: pyk.
* dGDP <=> dGMP. ATP + dGMP <=> ADP + dGDP (R02090, EC 2.7.4.8). Catalysed by guanylate kinase: EFP84_03485.
* dCDP <=> dCMP. ATP + dCMP <=> ADP + dCDP (R01665, EC 2.7.4.25). Catalysed by CMP/dCMP kinase: EFP84_16325.
* L-Alanine <=> D-Alanine (R00401, EC 5.1.1.1). Catalysed by alanine racemase: alr (EFP84_19910).
* 4-Guanidinobutanamide <=> 4-Guanidinobutanoate. 4-Guanidinobutanamide + H2O <=> 4-Guanidinobutanoate + Ammonia (R03180, EC 3.5.1.4). Catalysed by amidase: EFP84_06045.
* Indole <=> L-Tryptophan. L-Serine + Indole <=> L-Tryptophan + H2O (R00674, EC 4.2.1.20). Catalysed by tryptophan synthase alpha chain: EFP84_17085; tryptophan synthase beta chain: trpB.
* Pyridoxal phosphate <=> Pyridoxamine phosphate. Pyridoxamine phosphate + H2O + Oxygen <=> Pyridoxal phosphate + Ammonia + Hydrogen peroxide (R00277, EC 1.4.3.5). Catalysed by pyridoxamine 5'-phosphate oxidase: pdxH.
* O-Phospho-L-serine <=> L-Cysteine. O-Phospho-L-serine + Hydrogen sulfide <=> L-Cysteine + Orthophosphate (R07274, EC 2.5.1.47). Catalysed by cysteine synthase: EFP84_17820, cysK.
